One subsystem of Lactobacillus plantarum strain DSM 20246 (Tjmoutinho/Lactobacillus), a genome-scale metabolic model of Lactiplantibacillus plantarum: 3 reactions and 4 genes.
The model file names no subsystems; reactions are grouped by the subsystem or pathway that their identifiers have in BiGG, VMH, KEGG or MetaCyc, so a group may be only a fragment of its pathway.

1. 2-phenylacetamide amidohydrolase, EC 3.5.1.4
   H2O + H+ + 2-Phenylacetamide <=> NH3 + PACT  (cytosol)
   Genes: 1590_._346_._peg_._675

2. acetaldehyde:NAD+ oxidoreductase (CoA-acetylating), EC 1.2.1.10
   NAD + CoA + Acetaldehyde <=> NADH + Acetyl-CoA + H+  (cytosol)
   Genes: 1590_._346_._peg_._2490 or 1590_._346_._peg_._2906

3. L-Phenylalanine:2-oxoglutarate aminotransferase, EC 2.6.1.1, 2.6.1.5, 2.6.1.57
   2-Oxoglutarate + L-Phenylalanine <=> L-Glutamate + Phenylpyruvate  (cytosol)
   Genes: 1590_._346_._peg_._2258

Subsystem: Phenylalanine metabolism